Heme synthesis in Helicobacter pylori OK310
Subsystem of AGORA2 Helicobacter pylori OK310, a genome-scale metabolic model of Helicobacter pylori OK310, version 2.01. It holds 8 reactions and 8 genes.
Reactions are grouped by the subsystem they have in other AGORA2 strains.

reaction | equation | compartment | EC | gene rule | PMID
FCLTc: Ferrochelatase, Cytosol | Fe2+ + Protoporphyrin => 2 H+ + Protoheme | cytoplasm | - | HPOK310_RS05060 | -
G1SAT: glutamate-1-semialdehyde aminotransferase | L-Glutamate 1-semialdehyde <=> 5-Amino-4-oxopentanoate | cytoplasm | 5.4.3.8 | HPOK310_RS01575 | -
PPBNGS: Porphobilinogen Synthase | 2 5-Amino-4-oxopentanoate => 2 H2O + H+ + Porphobilinogen | cytoplasm | 4.2.1.24 | HPOK310_RS00860 | -
HMBS: Hydroxymethylbilane Synthase | H2O + 4 Porphobilinogen => Hydroxymethylbilane + 4 Ammonium | cytoplasm | 2.5.1.61, 4.3.1.8 | HPOK310_RS01230 | -
UPP3S: Uroporphyrinogen-Iii Synthase | Hydroxymethylbilane => H2O + Uroporphyrinogen III | cytoplasm | 4.2.1.75 | HPOK310_RS05825 or WP_041199939.1 | -
UPPDC1: Uroporphyrinogen Decarboxylase (Uroporphyrinogen Iii) | 4 H+ + Uroporphyrinogen III => 4 CO2 + Coproporphyrinogen III | cytoplasm | 4.1.1.37 | HPOK310_RS03715 | -
CPPPGO: Coproporphyrinogen Oxidase (O2 Required) | Coproporphyrinogen III + 2 H+ + O2 => 2 CO2 + 2 H2O + Protoporphyrinogen IX | cytoplasm | 1.3.3.3 | HPOK310_RS05835 | -
UPPDC2b: uroporphyrinogen decarboxylase (uroporphyrinogen I) | UroporphyrinogenI + 4 H+ => 4 CO2 + Coproporphyrinogen I | cytoplasm | 4.1.1.37 | HPOK310_RS03715 | -

Genes: HPOK310_RS05835, HPOK310_RS05060, HPOK310_RS01575, HPOK310_RS01230, HPOK310_RS00860, HPOK310_RS05825, WP_041199939.1, HPOK310_RS03715